metaCyc (sthiele/pyasp): gallate degradation II
Organism: an organism or community that the file does not name
4 reactions.
The model file names no subsystems; reactions are grouped by the subsystem or pathway that their identifiers have in BiGG, VMH, KEGG or MetaCyc, so a group may be only a fragment of its pathway.

reaction | equation | compartment | EC | gene rule | PMID
4-Hydroxy-4-carboxymethyl-2-oxoglutarate pyruvate-lyase | 4-carboxy-4-hydroxy-2-oxoadipate: C7H5O8 <=> pyruvate: C3H3O3 + oxaloacetate: C4H2O5 | CCO-CYTOSOL | - | - | -
4-oxalomesaconate keto---enol-isomerase | 2 H+: H + 4-carboxy-2-hydroxyhexa-2,4-dienedioate: C7H3O7 <=> 4-oxalomesaconate: C7H5O7 | CCO-CYTOSOL | - | - | -
rxn03050 | 2 H+: H + 4-carboxy-4-hydroxy-2-oxoadipate: C7H5O8 <=> 4-oxalomesaconate: C7H5O7 + H2O: H2O | CCO-CYTOSOL | - | - | -
2-oxo-2H-pyran-4,6-dicarboxylate lactonohydrolase | 2-pyrone-4,6-dicarboxylate: C7H2O6 + H2O: H2O <=> 4-carboxy-2-hydroxyhexa-2,4-dienedioate: C7H3O7 + H+: H | CCO-CYTOSOL | - | - | -